menaquinol-11 biosynthesis in an organism or community that the file does not name
Subsystem of GCA_002925905.1 (dienerlab/2026_strain_course), a genome-scale metabolic model of an organism or community that the file does not name. It holds 5 reactions and 2 genes.

- S-Adenosyl-L-methionine + Demethylphylloquinone => H+ + S-Adenosyl-homocysteine + Vitamin K1 in the cytosol. rxn04674 (EC 2.1.1.163), encoded by PRDB01000001_1_443.
- 1-4-Dihydroxy-2-naphthoate + Farnesylfarnesylgeraniol => PPi + CO2 + 2-Demethylmenaquinol 8 in the cytosol. 1,4-dihydroxy-2-naphthoate octaprenyltransferase (EC 2.5.1.74), encoded by PRDB01000001_1_345.
- S-Adenosyl-L-methionine + 2-Demethylmenaquinol 8 => H+ + S-Adenosyl-homocysteine + Menaquinol 8 in the cytosol. S-adenosylmethione:2-demthylmenaquinole methyltransferase (menaquinone 8) (EC 2.1.1.163), encoded by PRDB01000001_1_443.
- 1-4-Dihydroxy-2-naphthoate + all-trans-Hexaprenyl diphosphate => PPi + CO2 + 2-[(2E,6E,10E,14E,18E)-3,7,11,15,19,23-hexamethyltetracosa-2,6,10,14,18,22-hexaen-1-yl]naphthalene-1,4-diol in the cytosol. 1-4-dihydroxy-2-naphthoate-hexaprenyltransferase (EC 2.5.1.74), encoded by PRDB01000001_1_345.
- S-Adenosyl-L-methionine + 2-[(2E,6E,10E,14E,18E)-3,7,11,15,19,23-hexamethyltetracosa-2,6,10,14,18,22-hexaen-1-yl]naphthalene-1,4-diol => H+ + S-Adenosyl-homocysteine + Menaquinol6 in the cytosol. RXN-9220 (EC 2.1.1.163), encoded by PRDB01000001_1_443.